One subsystem of SRR9220376.asm1 (Gibbons-Lab/2021_microbiome_course_data), a genome-scale metabolic model of an organism or community that the file does not name: 12 reactions and 15 genes.
The model file names no subsystems; reactions are grouped by the subsystem or pathway that their identifiers have in BiGG, VMH, KEGG or MetaCyc, so a group may be only a fragment of its pathway.

1. L-arginine transport via ABC system, EC 3.6.3.21
   L-Arginine [extracellular space] + ATP [cytosol] + H2O [cytosol] → ADP [cytosol] + L-Arginine [cytosol] + H+ [cytosol] + Phosphate [cytosol]
   Genes: k141_10_186 or k141_10_301 or k141_10_418 or k141_10_419 or k141_6_6 or (k141_10_418 and k141_10_419) or (k141_10_302 and k141_10_418 and k141_10_419)
   Rhea 29879, 29880; MetaNetX MNXR95952

2. L-asparagine transport via ABC system
   L-Asparagine [extracellular space] + ATP [cytosol] + H2O [cytosol] → ADP [cytosol] + L-Asparagine [cytosol] + H+ [cytosol] + Phosphate [cytosol]
   Genes: k141_10_186 or k141_10_301 or k141_10_418 or k141_10_419 or k141_6_6
   MetaNetX MNXR96065

3. Glycine transport via ABC system
   ATP [cytosol] + Glycine [extracellular space] + H2O [cytosol] → ADP [cytosol] + Glycine [cytosol] + H+ [cytosol] + Phosphate [cytosol]
   Genes: k141_10_186 or k141_10_301 or k141_10_418 or k141_10_419 or k141_6_6
   MetaNetX MNXR100367

4. L-lysine transport via ABC system, EC 3.6.3.21
   ATP [cytosol] + H2O [cytosol] + L-Lysine [extracellular space] → ADP [cytosol] + H+ [cytosol] + L-Lysine [cytosol] + Phosphate [cytosol]
   Genes: k141_10_186 or k141_10_301 or k141_10_418 or k141_10_419 or k141_10_510 or k141_6_6
   Rhea 29887, 29888; MetaNetX MNXR101265

5. NAabc
   ATP [cytosol] + H2O [cytosol] + Sodium [extracellular space] → ADP [cytosol] + H+ [cytosol] + Sodium [cytosol] + Phosphate [cytosol]
   Genes: k141_14_195 or k141_14_202

6. NO3abc
   ATP [cytosol] + H2O [cytosol] + Nitrate [extracellular space] → ADP [cytosol] + H+ [cytosol] + Nitrate [cytosol] + Phosphate [cytosol]
   Genes: k141_14_84

7. PHEabc
   ATP [cytosol] + H2O [cytosol] + L-Phenylalanine [extracellular space] → ADP [cytosol] + H+ [cytosol] + L-Phenylalanine [cytosol] + Phosphate [cytosol]
   Genes: k141_10_186 or k141_10_301 or k141_10_418 or k141_10_419 or k141_6_6

8. Raffinose transport via ABC system (import)
   ATP [cytosol] + H2O [cytosol] + Raffinose [extracellular space] → ADP [cytosol] + H+ [cytosol] + Phosphate [cytosol] + Raffinose [cytosol]
   Genes: k141_0_37
   MetaNetX MNXR103417

9. L-serine transport via ABC system
   ATP [cytosol] + H2O [cytosol] + L-Serine [extracellular space] → ADP [cytosol] + H+ [cytosol] + Phosphate [cytosol] + L-Serine [cytosol]
   Genes: k141_10_186 or k141_10_301 or k141_10_418 or k141_10_419 or k141_6_6
   MetaNetX MNXR104351

10. L-threonine transport via ABC system
   ATP [cytosol] + H2O [cytosol] + L-Threonine [extracellular space] → ADP [cytosol] + H+ [cytosol] + Phosphate [cytosol] + L-Threonine [cytosol]
   Genes: k141_10_186 or k141_10_301 or k141_10_418 or k141_10_419 or k141_6_6 or (k141_19_284 and k141_19_285 and k141_19_286 and k141_19_287)
   MetaNetX MNXR104849

11. TRPabc
   ATP [cytosol] + H2O [cytosol] + L-Tryptophan [extracellular space] → ADP [cytosol] + H+ [cytosol] + Phosphate [cytosol] + L-Tryptophan [cytosol]
   Genes: k141_10_186 or k141_10_301 or k141_10_418 or k141_10_419 or k141_6_6

12. TYRabc
   ATP [cytosol] + H2O [cytosol] + L-Tyrosine [extracellular space] → ADP [cytosol] + H+ [cytosol] + Phosphate [cytosol] + L-Tyrosine [cytosol]
   Genes: k141_10_186 or k141_10_301 or k141_10_418 or k141_10_419 or k141_6_6

Genes: k141_10_186, k141_10_301, k141_10_418, k141_10_419, k141_6_6, k141_10_302, k141_10_510, k141_14_195, k141_14_202, k141_14_84, k141_0_37, k141_19_284, k141_19_285, k141_19_286, k141_19_287

Subsystem: ATP-driven transport